One subsystem of 823.3332 (emmamglass/ProbioticsAndWomensHealth), a genome-scale metabolic model of Parabacteroides distasonis: 8 reactions and 19 genes.
The model file names no subsystems; reactions are grouped by the subsystem or pathway that their identifiers have in BiGG, VMH, KEGG or MetaCyc, so a group may be only a fragment of its pathway.
The model names genes by KEGG entries, such as parc:CI960_09030. These are probably homologs, not this organism's own genes.

reaction | equation | compartment | EC | gene rule | PMID
Hydroxymethylpyrimidine Kinase (Phosphorylating) | Toxopyrimidine + ATP ⇌ ADP + H+ + 4-Amino-5-phosphomethyl-2-methylpyrimidine | cytosol | 2.7.1.49 | parc:CI960_09030 or pdn:HMPREF9137_0302 or poc:NCTC13071_01764 or pru:PRU_2766 or pit:PIN17_A0736 or peo:AS203_08770 or pmz:HMPREF0659_A6270 or pdt:Prede_1751 | -
Hydroxymethylpyrimidine Phosphokinase | 4-Amino-5-phosphomethyl-2-methylpyrimidine + ATP ⇌ 4-Amino-2-methyl-5-diphosphomethylpyrimidine + ADP | cytosol | 2.7.4.7 | parc:CI960_09030 or pdn:HMPREF9137_0302 or poc:NCTC13071_01764 or pru:PRU_2766 or pit:PIN17_A0736 or peo:AS203_08770 or pmz:HMPREF0659_A6270 or pdt:Prede_1751 | -
Tmp-Ppase | 4-Methyl-5--2-phosphoethyl-thiazole + H+ + 4-Amino-2-methyl-5-diphosphomethylpyrimidine ⇌ PPi + Thiamine phosphate | cytosol | 2.5.1.3 | parc:CI960_09025 or parc:CI960_09020 | -
Rxnqt-4191.D | Thiamine phosphate + H2O → Thiamin + Phosphate + H+ | cytosol | 3.1.3.-, 3.1.3.100, 3.1.3.2 | psuu:Psuf_007680 or parc:CI960_22980 or llm:llmg_1854 or pdi:BDI_3180 or parc:CI960_08245 | -
Thiamine Pyrophosphokinase | ATP + Thiamin ⇌ AMP + TPP + H+ | cytosol | 2.7.6.2 | pdi:BDI_3529 | -
Thiamin Diphosphate Phosphohydrolase | TPP + H2O ⇌ Phosphate + H+ + Thiamine phosphate | cytosol | 3.6.1.15 | psuu:Psuf_007680 or parc:CI960_22980 | -
ATP:thiamin-phosphate phosphotransferase | ATP + Thiamine phosphate → ADP + TPP | cytosol | 2.7.4.16 | pchi:PC41400_04875 or pdi:BDI_3941 | -
1-Deoxy-D-Xylulose-5-Phosphate Synthase | Pyruvate + H+ + Glyceraldehyde3-phosphate → CO2 + 1-deoxy-D-xylulose5-phosphate | cytosol | 2.2.1.7 | parc:CI960_19540 | -

Subsystem: Thiamine metabolism